Transport in Lactobacillus crispatus
Subsystem of Lactobacillus crispatus strain VMC8 (Tjmoutinho/Lactobacillus), a genome-scale metabolic model of Lactobacillus crispatus. It holds 97 reactions and 72 genes.
The model file names no subsystems; reactions are grouped by the subsystem or pathway that their identifiers have in BiGG, VMH, KEGG or MetaCyc, so a group may be only a fragment of its pathway.

1. hydrogenase (ubiquinone-8: 2 protons) (rxn10118_c), EC 1.18.99.1
   2 H+ [cytosol] + H2 [cytosol] + Ubiquinone-8 [cytosol] => 2 H+ [extracellular] + Ubiquinol-8 [cytosol]
   Genes: 47770__SBML_DOT!SBML_DOT__peg_._847

2. L-methionine R-oxide transport via ABC system (rxn05614_c)
   H2O [cytosol] + ATP [cytosol] + L-methionine R-oxide [extracellular] => ADP [cytosol] + Phosphate [cytosol] + H+ [cytosol] + L-methionine R-oxide [cytosol]
   Genes: (47770__SBML_DOT!SBML_DOT__peg_._2366 or 47770__SBML_DOT!SBML_DOT__peg_._273) and 47770__SBML_DOT!SBML_DOT__peg_._271

3. Lead (Pb+2) ABC transporter (rxn10344_c)
   H2O [cytosol] + ATP [cytosol] + Pb [cytosol] => ADP [cytosol] + Phosphate [cytosol] + H+ [cytosol] + Pb [extracellular]
   Genes: 47770__SBML_DOT!SBML_DOT__peg_._125 or 47770__SBML_DOT!SBML_DOT__peg_._359

4. glycine transport in/out via proton symport (rxn05582_c), EC 2.A.3.1.-
   Glycine [extracellular] + H+ [extracellular] <=> Glycine [cytosol] + H+ [cytosol]
   Genes: 47770__SBML_DOT!SBML_DOT__peg_._1079 or 47770__SBML_DOT!SBML_DOT__peg_._484

5. oligopeptide-transporting ATPase (rxn05542_c), EC 3.6.3.23, 3.A.1.5.-
   H2O [cytosol] + ATP [cytosol] + L-alanylglycine [extracellular] => ADP [cytosol] + Phosphate [cytosol] + H+ [cytosol] + L-alanylglycine [cytosol]
   Genes: (47770__SBML_DOT!SBML_DOT__peg_._1709 or 47770__SBML_DOT!SBML_DOT__peg_._2011) or (47770__SBML_DOT!SBML_DOT__peg_._1711 or 47770__SBML_DOT!SBML_DOT__peg_._2009) or (47770__SBML_DOT!SBML_DOT__peg_._1710 or 47770__SBML_DOT!SBML_DOT__peg_._2012) or (47770__SBML_DOT!SBML_DOT__peg_._1013 or 47770__SBML_DOT!SBML_DOT__peg_._1039 or 47770__SBML_DOT!SBML_DOT__peg_._1804 or 47770__SBML_DOT!SBML_DOT__peg_._1805 or 47770__SBML_DOT!SBML_DOT__peg_._2008 or 47770__SBML_DOT!SBML_DOT__peg_._2121 or 47770__SBML_DOT!SBML_DOT__peg_._2370 or 47770__SBML_DOT!SBML_DOT__peg_._278 or 47770__SBML_DOT!SBML_DOT__peg_._279 or 47770__SBML_DOT!SBML_DOT__peg_._300 or 47770__SBML_DOT!SBML_DOT__peg_._652 or 47770__SBML_DOT!SBML_DOT__peg_._653 or 47770__SBML_DOT!SBML_DOT__peg_._790 or 47770__SBML_DOT!SBML_DOT__peg_._791 or 47770__SBML_DOT!SBML_DOT__peg_._861)

6. Dipeptide transport via ABC system (ala-thr) (rxn05545_c), EC 3.A.1.5.-
   H2O [cytosol] + ATP [cytosol] + ala-L-Thr-L [extracellular] => ADP [cytosol] + Phosphate [cytosol] + H+ [cytosol] + ala-L-Thr-L [cytosol]
   Genes: (47770__SBML_DOT!SBML_DOT__peg_._1709 or 47770__SBML_DOT!SBML_DOT__peg_._2011) or (47770__SBML_DOT!SBML_DOT__peg_._1711 or 47770__SBML_DOT!SBML_DOT__peg_._2009) or (47770__SBML_DOT!SBML_DOT__peg_._1710 or 47770__SBML_DOT!SBML_DOT__peg_._2012) or (47770__SBML_DOT!SBML_DOT__peg_._1013 or 47770__SBML_DOT!SBML_DOT__peg_._1039 or 47770__SBML_DOT!SBML_DOT__peg_._1804 or 47770__SBML_DOT!SBML_DOT__peg_._1805 or 47770__SBML_DOT!SBML_DOT__peg_._2008 or 47770__SBML_DOT!SBML_DOT__peg_._2121 or 47770__SBML_DOT!SBML_DOT__peg_._2370 or 47770__SBML_DOT!SBML_DOT__peg_._278 or 47770__SBML_DOT!SBML_DOT__peg_._279 or 47770__SBML_DOT!SBML_DOT__peg_._300 or 47770__SBML_DOT!SBML_DOT__peg_._652 or 47770__SBML_DOT!SBML_DOT__peg_._653 or 47770__SBML_DOT!SBML_DOT__peg_._790 or 47770__SBML_DOT!SBML_DOT__peg_._791 or 47770__SBML_DOT!SBML_DOT__peg_._861)

7. Dipeptide transport via ABC system (ala-glu) (rxn05541_c), EC 3.A.1.5.-
   H2O [cytosol] + ATP [cytosol] + ala-L-glu-L [extracellular] => ADP [cytosol] + Phosphate [cytosol] + H+ [cytosol] + ala-L-glu-L [cytosol]
   Genes: (47770__SBML_DOT!SBML_DOT__peg_._1709 or 47770__SBML_DOT!SBML_DOT__peg_._2011) or (47770__SBML_DOT!SBML_DOT__peg_._1711 or 47770__SBML_DOT!SBML_DOT__peg_._2009) or (47770__SBML_DOT!SBML_DOT__peg_._1710 or 47770__SBML_DOT!SBML_DOT__peg_._2012) or (47770__SBML_DOT!SBML_DOT__peg_._1013 or 47770__SBML_DOT!SBML_DOT__peg_._1039 or 47770__SBML_DOT!SBML_DOT__peg_._1804 or 47770__SBML_DOT!SBML_DOT__peg_._1805 or 47770__SBML_DOT!SBML_DOT__peg_._2008 or 47770__SBML_DOT!SBML_DOT__peg_._2121 or 47770__SBML_DOT!SBML_DOT__peg_._2370 or 47770__SBML_DOT!SBML_DOT__peg_._278 or 47770__SBML_DOT!SBML_DOT__peg_._279 or 47770__SBML_DOT!SBML_DOT__peg_._300 or 47770__SBML_DOT!SBML_DOT__peg_._652 or 47770__SBML_DOT!SBML_DOT__peg_._653 or 47770__SBML_DOT!SBML_DOT__peg_._790 or 47770__SBML_DOT!SBML_DOT__peg_._791 or 47770__SBML_DOT!SBML_DOT__peg_._861)

8. salicin transport via PEP:Pyr PTS (rxn05647_c)
   Phosphoenolpyruvate [cytosol] + Salicin [extracellular] <=> Pyruvate [cytosol] + Salicin-6P [cytosol]
   Genes: 47770__SBML_DOT!SBML_DOT__peg_._1968 and 47770__SBML_DOT!SBML_DOT__peg_._1968 and 47770__SBML_DOT!SBML_DOT__peg_._1968 and 47770__SBML_DOT!SBML_DOT__peg_._388

9. D-glucosamine transport via PEP:Pyr PTS (rxn05569_c)
   Phosphoenolpyruvate [cytosol] + GLUM [extracellular] <=> Pyruvate [cytosol] + D-Glucosamine phosphate [cytosol]
   Genes: 47770__SBML_DOT!SBML_DOT__peg_._388

10. D-fructose transport via PEP:Pyr PTS (rxn05560_c)
   Phosphoenolpyruvate [cytosol] + D-Fructose [extracellular] <=> Pyruvate [cytosol] + D-fructose-1-phosphate [cytosol]
   Genes: 47770__SBML_DOT!SBML_DOT__peg_._1464 and 47770__SBML_DOT!SBML_DOT__peg_._1464 and 47770__SBML_DOT!SBML_DOT__peg_._1464 and 47770__SBML_DOT!SBML_DOT__peg_._388

11. mannitol transport via PEP:Pyr PTS (rxn05617_c)
   Phosphoenolpyruvate [cytosol] + D-Mannitol [extracellular] <=> Pyruvate [cytosol] + D-mannitol-1-phosphate [cytosol]
   Genes: 47770__SBML_DOT!SBML_DOT__peg_._388 and 47770__SBML_DOT!SBML_DOT__peg_._478 and 47770__SBML_DOT!SBML_DOT__peg_._479 and 47770__SBML_DOT!SBML_DOT__peg_._479

12. maltose transport via PEP:Pyr PTS (rxn05607_c)
   Phosphoenolpyruvate [cytosol] + Maltose [extracellular] <=> Pyruvate [cytosol] + maltose-6-phosphate [cytosol]
   Genes: 47770__SBML_DOT!SBML_DOT__peg_._388

13. sucrose transport via PEP:Pyr PTS (rxn05655_c)
   Phosphoenolpyruvate [cytosol] + Sucrose [extracellular] <=> Pyruvate [cytosol] + 6-Phosphosucrose [cytosol]
   Genes: 47770__SBML_DOT!SBML_DOT__peg_._1302 and 47770__SBML_DOT!SBML_DOT__peg_._1302 and 47770__SBML_DOT!SBML_DOT__peg_._388

14. Galactitol transport via PEP:Pyr PTS (rxn05567_c)
   Phosphoenolpyruvate [cytosol] + Dulcose [extracellular] <=> Pyruvate [cytosol] + Galactitol 1-phosphate [cytosol]
   Genes: 47770__SBML_DOT!SBML_DOT__peg_._388

15. N-Acetyl-D-glucosamine transport via PEP:Pyr PTS (rxn05485_c)
   Phosphoenolpyruvate [cytosol] + N-Acetyl-D-glucosamine [extracellular] <=> Pyruvate [cytosol] + N-Acetyl-D-glucosamine 6-phosphate [cytosol]
   Genes: 47770__SBML_DOT!SBML_DOT__peg_._388

16. arbutin transport via PEP:Pyr PTS (rxn05501_c)
   Phosphoenolpyruvate [cytosol] + Ursin [extracellular] <=> Pyruvate [cytosol] + Arbutin-6P [cytosol]
   Genes: 47770__SBML_DOT!SBML_DOT__peg_._1968 and 47770__SBML_DOT!SBML_DOT__peg_._1968 and 47770__SBML_DOT!SBML_DOT__peg_._1968 and 47770__SBML_DOT!SBML_DOT__peg_._388

17. D-sorbitol transport via PEP:Pyr PTS (rxn10184_c)
   Phosphoenolpyruvate [cytosol] + Sorbitol [extracellular] <=> Pyruvate [cytosol] + Sorbitol 6-phosphate [cytosol]
   Genes: 47770__SBML_DOT!SBML_DOT__peg_._388

18. D-mannose transport via PEP:Pyr PTS (rxn05610_c)
   Phosphoenolpyruvate [cytosol] + D-Mannose [extracellular] <=> Pyruvate [cytosol] + D-mannose-6-phosphate [cytosol]
   Genes: 47770__SBML_DOT!SBML_DOT__peg_._488 or (47770__SBML_DOT!SBML_DOT__peg_._388 and 47770__SBML_DOT!SBML_DOT__peg_._489 and 47770__SBML_DOT!SBML_DOT__peg_._490 and 47770__SBML_DOT!SBML_DOT__peg_._490)

19. D-glucose transport via PEP:Pyr PTS (rxn05226_c)
   D-Glucose [extracellular] + Phosphoenolpyruvate [cytosol] <=> Pyruvate [cytosol] + D-glucose-6-phosphate [cytosol]
   Genes: 47770__SBML_DOT!SBML_DOT__peg_._388

20. trehalose transport via PEP:Pyr PTS (rxn02005_c)
   Phosphoenolpyruvate [cytosol] + TRHL [extracellular] <=> Pyruvate [cytosol] + Trehalose 6-phosphate [cytosol]
   Genes: 47770__SBML_DOT!SBML_DOT__peg_._388 and 47770__SBML_DOT!SBML_DOT__peg_._874 and 47770__SBML_DOT!SBML_DOT__peg_._874

21. cellobiose transport via PEP:Pyr PTS (rxn05518_c)
   Phosphoenolpyruvate [cytosol] + CELB [extracellular] <=> Pyruvate [cytosol] + cellobiose 6-phoshate [cytosol]
   Genes: 47770__SBML_DOT!SBML_DOT__peg_._2138 or 47770__SBML_DOT!SBML_DOT__peg_._2139 or 47770__SBML_DOT!SBML_DOT__peg_._2140 or 47770__SBML_DOT!SBML_DOT__peg_._725 or 47770__SBML_DOT!SBML_DOT__peg_._726 or 47770__SBML_DOT!SBML_DOT__peg_._809

22. Cadmium-translocating P-type ATPase (rxn05516_c), EC 3.6.3.3, 3.6.3.46, 3.A.3.-.-
   H2O [cytosol] + ATP [cytosol] + Cd2+ [cytosol] => ADP [cytosol] + Phosphate [cytosol] + H+ [cytosol] + Cd2+ [extracellular]
   Genes: 47770__SBML_DOT!SBML_DOT__peg_._125 or 47770__SBML_DOT!SBML_DOT__peg_._359

23. ATP phosphohydrolase (glycerol-3-phosphate-importing) (rxn05158_c), EC 3.6.3.20, 7.6.2.j
   H2O [cytosol] + ATP [cytosol] + Glycerol-3-phosphate [extracellular] => ADP [cytosol] + Phosphate [cytosol] + H+ [cytosol] + Glycerol-3-phosphate [cytosol]
   Genes: 47770__SBML_DOT!SBML_DOT__peg_._776 or 47770__SBML_DOT!SBML_DOT__peg_._774

24. H2Ot5 (rxn05319_c)
   H2O [cytosol] => H2O [extracellular]

25. oligopeptide-transporting ATPase (rxn05539_c), EC 3.6.3.23, 3.A.1.5.-
   H2O [cytosol] + ATP [cytosol] + Cys-Gly [extracellular] => ADP [cytosol] + Phosphate [cytosol] + H+ [cytosol] + Cys-Gly [cytosol]
   Genes: (47770__SBML_DOT!SBML_DOT__peg_._1709 or 47770__SBML_DOT!SBML_DOT__peg_._2011) or (47770__SBML_DOT!SBML_DOT__peg_._1711 or 47770__SBML_DOT!SBML_DOT__peg_._2009) or (47770__SBML_DOT!SBML_DOT__peg_._1710 or 47770__SBML_DOT!SBML_DOT__peg_._2012) or (47770__SBML_DOT!SBML_DOT__peg_._1013 or 47770__SBML_DOT!SBML_DOT__peg_._1039 or 47770__SBML_DOT!SBML_DOT__peg_._1804 or 47770__SBML_DOT!SBML_DOT__peg_._1805 or 47770__SBML_DOT!SBML_DOT__peg_._2008 or 47770__SBML_DOT!SBML_DOT__peg_._2121 or 47770__SBML_DOT!SBML_DOT__peg_._2370 or 47770__SBML_DOT!SBML_DOT__peg_._278 or 47770__SBML_DOT!SBML_DOT__peg_._279 or 47770__SBML_DOT!SBML_DOT__peg_._300 or 47770__SBML_DOT!SBML_DOT__peg_._652 or 47770__SBML_DOT!SBML_DOT__peg_._653 or 47770__SBML_DOT!SBML_DOT__peg_._790 or 47770__SBML_DOT!SBML_DOT__peg_._791 or 47770__SBML_DOT!SBML_DOT__peg_._861)

26. Ammonia transport via diffusion (rxn05466_c)
   NH3 [extracellular] <=> NH3 [cytosol]
   Genes: 47770__SBML_DOT!SBML_DOT__peg_._1658

27. oligopeptide-transporting ATPase (rxn05535_c), EC 3.6.3.23, 3.A.1.5.-
   H2O [cytosol] + ATP [cytosol] + Gly-Met [extracellular] => ADP [cytosol] + Phosphate [cytosol] + H+ [cytosol] + Gly-Met [cytosol]
   Genes: (47770__SBML_DOT!SBML_DOT__peg_._1709 or 47770__SBML_DOT!SBML_DOT__peg_._2011) or (47770__SBML_DOT!SBML_DOT__peg_._1711 or 47770__SBML_DOT!SBML_DOT__peg_._2009) or (47770__SBML_DOT!SBML_DOT__peg_._1710 or 47770__SBML_DOT!SBML_DOT__peg_._2012) or (47770__SBML_DOT!SBML_DOT__peg_._1013 or 47770__SBML_DOT!SBML_DOT__peg_._1039 or 47770__SBML_DOT!SBML_DOT__peg_._1804 or 47770__SBML_DOT!SBML_DOT__peg_._1805 or 47770__SBML_DOT!SBML_DOT__peg_._2008 or 47770__SBML_DOT!SBML_DOT__peg_._2121 or 47770__SBML_DOT!SBML_DOT__peg_._2370 or 47770__SBML_DOT!SBML_DOT__peg_._278 or 47770__SBML_DOT!SBML_DOT__peg_._279 or 47770__SBML_DOT!SBML_DOT__peg_._300 or 47770__SBML_DOT!SBML_DOT__peg_._652 or 47770__SBML_DOT!SBML_DOT__peg_._653 or 47770__SBML_DOT!SBML_DOT__peg_._790 or 47770__SBML_DOT!SBML_DOT__peg_._791 or 47770__SBML_DOT!SBML_DOT__peg_._861)

28. phosphate-transporting ATPase (rxn05145_c), EC 3.6.3.27, 3.A.1.7.-, 7.3.2.1
   H2O [cytosol] + ATP [cytosol] + Phosphate [extracellular] <=> ADP [cytosol] + 2 Phosphate [cytosol] + H+ [cytosol]
   Genes: (47770__SBML_DOT!SBML_DOT__peg_._1786 or 47770__SBML_DOT!SBML_DOT__peg_._864) and (47770__SBML_DOT!SBML_DOT__peg_._1787 or 47770__SBML_DOT!SBML_DOT__peg_._865) and (47770__SBML_DOT!SBML_DOT__peg_._1788 or 47770__SBML_DOT!SBML_DOT__peg_._866) and (47770__SBML_DOT!SBML_DOT__peg_._1789 or 47770__SBML_DOT!SBML_DOT__peg_._1790 or 47770__SBML_DOT!SBML_DOT__peg_._867)

29. nonpolar-amino-acid-transporting ATPase (rxn05219_c), EC 3.6.3.22
   H2O [cytosol] + ATP [cytosol] + L-Methionine [extracellular] => ADP [cytosol] + Phosphate [cytosol] + L-Methionine [cytosol] + H+ [cytosol]
   Genes: (47770__SBML_DOT!SBML_DOT__peg_._2366 or 47770__SBML_DOT!SBML_DOT__peg_._273) and 47770__SBML_DOT!SBML_DOT__peg_._271

30. cytochrome oxidase bo3 (ubiquinol-8: 2.5 protons) (rxn10113_c)
   0.5 O2 [cytosol] + 2.5 H+ [cytosol] + Ubiquinol-8 [cytosol] => H2O [cytosol] + 2.5 H+ [extracellular] + Ubiquinone-8 [cytosol]
   Genes: 47770__SBML_DOT!SBML_DOT__peg_._847 and 47770__SBML_DOT!SBML_DOT__peg_._848

31. zinc transport via ABC system (rxn05150_c), EC 3.A.1.15.-, 7.2.2.s
   H2O [cytosol] + ATP [cytosol] + Zn2+ [extracellular] => ADP [cytosol] + Phosphate [cytosol] + Zn2+ [cytosol] + H+ [cytosol]
   Genes: 47770__SBML_DOT!SBML_DOT__peg_._1467

32. oligopeptide-transporting ATPase (rxn05533_c), EC 3.6.3.23, 3.A.1.5.-
   H2O [cytosol] + ATP [cytosol] + ala-L-asp-L [extracellular] => ADP [cytosol] + Phosphate [cytosol] + H+ [cytosol] + ala-L-asp-L [cytosol]
   Genes: (47770__SBML_DOT!SBML_DOT__peg_._1709 or 47770__SBML_DOT!SBML_DOT__peg_._2011) or (47770__SBML_DOT!SBML_DOT__peg_._1711 or 47770__SBML_DOT!SBML_DOT__peg_._2009) or (47770__SBML_DOT!SBML_DOT__peg_._1710 or 47770__SBML_DOT!SBML_DOT__peg_._2012) or (47770__SBML_DOT!SBML_DOT__peg_._1013 or 47770__SBML_DOT!SBML_DOT__peg_._1039 or 47770__SBML_DOT!SBML_DOT__peg_._1804 or 47770__SBML_DOT!SBML_DOT__peg_._1805 or 47770__SBML_DOT!SBML_DOT__peg_._2008 or 47770__SBML_DOT!SBML_DOT__peg_._2121 or 47770__SBML_DOT!SBML_DOT__peg_._2370 or 47770__SBML_DOT!SBML_DOT__peg_._278 or 47770__SBML_DOT!SBML_DOT__peg_._279 or 47770__SBML_DOT!SBML_DOT__peg_._300 or 47770__SBML_DOT!SBML_DOT__peg_._652 or 47770__SBML_DOT!SBML_DOT__peg_._653 or 47770__SBML_DOT!SBML_DOT__peg_._790 or 47770__SBML_DOT!SBML_DOT__peg_._791 or 47770__SBML_DOT!SBML_DOT__peg_._861)

33. Gly-Phe ABC transporters (rxn12850_c), EC 3.A.1.5.-
   H2O [cytosol] + ATP [cytosol] + Gly-Phe [extracellular] => ADP [cytosol] + Phosphate [cytosol] + H+ [cytosol] + Gly-Phe [cytosol]
   Genes: (47770__SBML_DOT!SBML_DOT__peg_._1709 or 47770__SBML_DOT!SBML_DOT__peg_._2011) or (47770__SBML_DOT!SBML_DOT__peg_._1711 or 47770__SBML_DOT!SBML_DOT__peg_._2009) or (47770__SBML_DOT!SBML_DOT__peg_._1710 or 47770__SBML_DOT!SBML_DOT__peg_._2012) or (47770__SBML_DOT!SBML_DOT__peg_._1013 or 47770__SBML_DOT!SBML_DOT__peg_._1039 or 47770__SBML_DOT!SBML_DOT__peg_._1804 or 47770__SBML_DOT!SBML_DOT__peg_._1805 or 47770__SBML_DOT!SBML_DOT__peg_._2008 or 47770__SBML_DOT!SBML_DOT__peg_._2121 or 47770__SBML_DOT!SBML_DOT__peg_._2370 or 47770__SBML_DOT!SBML_DOT__peg_._278 or 47770__SBML_DOT!SBML_DOT__peg_._279 or 47770__SBML_DOT!SBML_DOT__peg_._300 or 47770__SBML_DOT!SBML_DOT__peg_._652 or 47770__SBML_DOT!SBML_DOT__peg_._653 or 47770__SBML_DOT!SBML_DOT__peg_._790 or 47770__SBML_DOT!SBML_DOT__peg_._791 or 47770__SBML_DOT!SBML_DOT__peg_._861)

34. D-serine transport via proton symport (rxn05649_c), EC 2.A.3.1.-
   H+ [extracellular] + D-Serine [extracellular] <=> H+ [cytosol] + D-Serine [cytosol]
   Genes: 47770__SBML_DOT!SBML_DOT__peg_._1079 or 47770__SBML_DOT!SBML_DOT__peg_._484

35. 4-aminobutyrate/glutamate antiport (rxn10136_c)
   L-Glutamate [extracellular] + GABA [cytosol] <=> L-Glutamate [cytosol] + GABA [extracellular]
   Genes: 47770__SBML_DOT!SBML_DOT__peg_._120

36. SERt2 (rxn05307_c), EC 2.A.42.-.-
   L-Serine [extracellular] + H+ [extracellular] <=> L-Serine [cytosol] + H+ [cytosol]
   Genes: 47770__SBML_DOT!SBML_DOT__peg_._1079 or 47770__SBML_DOT!SBML_DOT__peg_._484

37. D-methionine transport via ABC system (rxn05183_c), EC 7.4.2.j
   H2O [cytosol] + ATP [cytosol] + D-Methionine [extracellular] => ADP [cytosol] + Phosphate [cytosol] + H+ [cytosol] + D-Methionine [cytosol]
   Genes: (47770__SBML_DOT!SBML_DOT__peg_._2366 or 47770__SBML_DOT!SBML_DOT__peg_._273) and 47770__SBML_DOT!SBML_DOT__peg_._271

38. Gly-Cys ABC transporters (rxn12848_c), EC 3.A.1.5.-
   H2O [cytosol] + ATP [cytosol] + Gly-Cys [extracellular] => ADP [cytosol] + Phosphate [cytosol] + H+ [cytosol] + Gly-Cys [cytosol]
   Genes: (47770__SBML_DOT!SBML_DOT__peg_._1709 or 47770__SBML_DOT!SBML_DOT__peg_._2011) or (47770__SBML_DOT!SBML_DOT__peg_._1711 or 47770__SBML_DOT!SBML_DOT__peg_._2009) or (47770__SBML_DOT!SBML_DOT__peg_._1710 or 47770__SBML_DOT!SBML_DOT__peg_._2012) or (47770__SBML_DOT!SBML_DOT__peg_._1013 or 47770__SBML_DOT!SBML_DOT__peg_._1039 or 47770__SBML_DOT!SBML_DOT__peg_._1804 or 47770__SBML_DOT!SBML_DOT__peg_._1805 or 47770__SBML_DOT!SBML_DOT__peg_._2008 or 47770__SBML_DOT!SBML_DOT__peg_._2121 or 47770__SBML_DOT!SBML_DOT__peg_._2370 or 47770__SBML_DOT!SBML_DOT__peg_._278 or 47770__SBML_DOT!SBML_DOT__peg_._279 or 47770__SBML_DOT!SBML_DOT__peg_._300 or 47770__SBML_DOT!SBML_DOT__peg_._652 or 47770__SBML_DOT!SBML_DOT__peg_._653 or 47770__SBML_DOT!SBML_DOT__peg_._790 or 47770__SBML_DOT!SBML_DOT__peg_._791 or 47770__SBML_DOT!SBML_DOT__peg_._861)

39. Xanthine ion-coupled transport (rxn05202_c), EC 2.A.40.-.-
   H+ [extracellular] + XAN [extracellular] <=> H+ [cytosol] + XAN [cytosol]
   Genes: 47770__SBML_DOT!SBML_DOT__peg_._1314

40. oligopeptide-transporting ATPase (rxn05547_c), EC 3.6.3.23, 3.A.1.5.-
   H2O [cytosol] + ATP [cytosol] + Gly-Gln [extracellular] => ADP [cytosol] + Phosphate [cytosol] + H+ [cytosol] + Gly-Gln [cytosol]
   Genes: (47770__SBML_DOT!SBML_DOT__peg_._1709 or 47770__SBML_DOT!SBML_DOT__peg_._2011) or (47770__SBML_DOT!SBML_DOT__peg_._1711 or 47770__SBML_DOT!SBML_DOT__peg_._2009) or (47770__SBML_DOT!SBML_DOT__peg_._1710 or 47770__SBML_DOT!SBML_DOT__peg_._2012) or (47770__SBML_DOT!SBML_DOT__peg_._1013 or 47770__SBML_DOT!SBML_DOT__peg_._1039 or 47770__SBML_DOT!SBML_DOT__peg_._1804 or 47770__SBML_DOT!SBML_DOT__peg_._1805 or 47770__SBML_DOT!SBML_DOT__peg_._2008 or 47770__SBML_DOT!SBML_DOT__peg_._2121 or 47770__SBML_DOT!SBML_DOT__peg_._2370 or 47770__SBML_DOT!SBML_DOT__peg_._278 or 47770__SBML_DOT!SBML_DOT__peg_._279 or 47770__SBML_DOT!SBML_DOT__peg_._300 or 47770__SBML_DOT!SBML_DOT__peg_._652 or 47770__SBML_DOT!SBML_DOT__peg_._653 or 47770__SBML_DOT!SBML_DOT__peg_._790 or 47770__SBML_DOT!SBML_DOT__peg_._791 or 47770__SBML_DOT!SBML_DOT__peg_._861)

41. riboflavin transport in via proton symport (rxn05645_c)
   H+ [extracellular] + Riboflavin [extracellular] <=> H+ [cytosol] + Riboflavin [cytosol]
   Genes: 47770__SBML_DOT!SBML_DOT__peg_._18

42. ATP phosphohydrolase (disaccharide-importing) (rxn05608_c), EC 3.6.3.18
   H2O [cytosol] + ATP [cytosol] + Amylotriose [extracellular] => ADP [cytosol] + Phosphate [cytosol] + H+ [cytosol] + Amylotriose [cytosol]
   Genes: 47770__SBML_DOT!SBML_DOT__peg_._91

43. D-alanine transport via proton symport (rxn05494_c), EC 2.A.3.1.-
   H+ [extracellular] + D-Alanine [extracellular] <=> H+ [cytosol] + D-Alanine [cytosol]
   Genes: (47770__SBML_DOT!SBML_DOT__peg_._1079 or 47770__SBML_DOT!SBML_DOT__peg_._484) or (47770__SBML_DOT!SBML_DOT__peg_._1079 or 47770__SBML_DOT!SBML_DOT__peg_._484)

44. Na+/malate symporter (rxn05207_c)
   L-Malate [extracellular] + Na+ [extracellular] <=> L-Malate [cytosol] + Na+ [cytosol]
   Genes: 47770__SBML_DOT!SBML_DOT__peg_._265

45. Maltose permease MAL31 (rxn05605_c), EC 2.A.56.-.-
   H+ [extracellular] + L-Malate [extracellular] <=> H+ [cytosol] + L-Malate [cytosol]
   Genes: 47770__SBML_DOT!SBML_DOT__peg_._265

46. Maltose-ABC transport (rxn05170_c), EC 3.6.3.18, 3.6.3.19, 3.A.1.1.-
   H2O [cytosol] + ATP [cytosol] + Maltose [extracellular] => ADP [cytosol] + Phosphate [cytosol] + H+ [cytosol] + Maltose [cytosol]
   Genes: 47770__SBML_DOT!SBML_DOT__peg_._91

47. Gly-Try ABC transporters (rxn12851_c), EC 3.A.1.5.-
   H2O [cytosol] + ATP [cytosol] + Gly-Tyr [extracellular] => ADP [cytosol] + Phosphate [cytosol] + H+ [cytosol] + Gly-Tyr [cytosol]
   Genes: (47770__SBML_DOT!SBML_DOT__peg_._1709 or 47770__SBML_DOT!SBML_DOT__peg_._2011) or (47770__SBML_DOT!SBML_DOT__peg_._1711 or 47770__SBML_DOT!SBML_DOT__peg_._2009) or (47770__SBML_DOT!SBML_DOT__peg_._1710 or 47770__SBML_DOT!SBML_DOT__peg_._2012) or (47770__SBML_DOT!SBML_DOT__peg_._1013 or 47770__SBML_DOT!SBML_DOT__peg_._1039 or 47770__SBML_DOT!SBML_DOT__peg_._1804 or 47770__SBML_DOT!SBML_DOT__peg_._1805 or 47770__SBML_DOT!SBML_DOT__peg_._2008 or 47770__SBML_DOT!SBML_DOT__peg_._2121 or 47770__SBML_DOT!SBML_DOT__peg_._2370 or 47770__SBML_DOT!SBML_DOT__peg_._278 or 47770__SBML_DOT!SBML_DOT__peg_._279 or 47770__SBML_DOT!SBML_DOT__peg_._300 or 47770__SBML_DOT!SBML_DOT__peg_._652 or 47770__SBML_DOT!SBML_DOT__peg_._653 or 47770__SBML_DOT!SBML_DOT__peg_._790 or 47770__SBML_DOT!SBML_DOT__peg_._791 or 47770__SBML_DOT!SBML_DOT__peg_._861)

48. ATP phosphohydrolase (ferric-ion-transporting) (rxn05195_c), EC 3.6.3.30, 7.2.2.e
   H2O [cytosol] + ATP [cytosol] + fe3 [extracellular] => ADP [cytosol] + Phosphate [cytosol] + H+ [cytosol] + fe3 [cytosol]

49. Proton sodium antiport (rxn05209_c)
   H+ [cytosol] + Na+ [extracellular] <=> H+ [extracellular] + Na+ [cytosol]
   Genes: 47770__SBML_DOT!SBML_DOT__peg_._1101 or 47770__SBML_DOT!SBML_DOT__peg_._1101

50. manganese transport in via proton symport (rxn05618_c), EC 2.A.55.-.-
   Mn2+ [extracellular] + H+ [extracellular] => Mn2+ [cytosol] + H+ [cytosol]
   Genes: 47770__SBML_DOT!SBML_DOT__peg_._1564

51. cobalt transport in/out via permease (no H+) (rxn10474_c)
   Co2+ [cytosol] <=> Co2+ [extracellular]
   Genes: 47770__SBML_DOT!SBML_DOT__peg_._771

52. L-methionine S-oxide transport via ABC system (rxn05613_c)
   H2O [cytosol] + ATP [cytosol] + L-Methionine S-oxide [extracellular] => ADP [cytosol] + Phosphate [cytosol] + H+ [cytosol] + L-Methionine S-oxide [cytosol]
   Genes: (47770__SBML_DOT!SBML_DOT__peg_._2366 or 47770__SBML_DOT!SBML_DOT__peg_._273) and 47770__SBML_DOT!SBML_DOT__peg_._271

53. Transport of a-ketoglutarate, extracellular (rxn05493_c), EC 2.A.1.6.-
   2-Oxoglutarate [extracellular] + H+ [extracellular] <=> 2-Oxoglutarate [cytosol] + H+ [cytosol]
   Genes: 47770__SBML_DOT!SBML_DOT__peg_._265

54. Mercury (Hg+2) ABC transporter (rxn10343_c)
   H2O [cytosol] + ATP [cytosol] + Hg2+ [cytosol] => ADP [cytosol] + Phosphate [cytosol] + H+ [cytosol] + Hg2+ [extracellular]
   Genes: 47770__SBML_DOT!SBML_DOT__peg_._125 or 47770__SBML_DOT!SBML_DOT__peg_._359

55. oligopeptide-transporting ATPase (rxn05544_c), EC 3.6.3.23, 3.A.1.5.-
   H2O [cytosol] + ATP [cytosol] + Ala-Leu [extracellular] => ADP [cytosol] + Phosphate [cytosol] + H+ [cytosol] + Ala-Leu [cytosol]
   Genes: (47770__SBML_DOT!SBML_DOT__peg_._1709 or 47770__SBML_DOT!SBML_DOT__peg_._2011) or (47770__SBML_DOT!SBML_DOT__peg_._1711 or 47770__SBML_DOT!SBML_DOT__peg_._2009) or (47770__SBML_DOT!SBML_DOT__peg_._1710 or 47770__SBML_DOT!SBML_DOT__peg_._2012) or (47770__SBML_DOT!SBML_DOT__peg_._1013 or 47770__SBML_DOT!SBML_DOT__peg_._1039 or 47770__SBML_DOT!SBML_DOT__peg_._1804 or 47770__SBML_DOT!SBML_DOT__peg_._1805 or 47770__SBML_DOT!SBML_DOT__peg_._2008 or 47770__SBML_DOT!SBML_DOT__peg_._2121 or 47770__SBML_DOT!SBML_DOT__peg_._2370 or 47770__SBML_DOT!SBML_DOT__peg_._278 or 47770__SBML_DOT!SBML_DOT__peg_._279 or 47770__SBML_DOT!SBML_DOT__peg_._300 or 47770__SBML_DOT!SBML_DOT__peg_._652 or 47770__SBML_DOT!SBML_DOT__peg_._653 or 47770__SBML_DOT!SBML_DOT__peg_._790 or 47770__SBML_DOT!SBML_DOT__peg_._791 or 47770__SBML_DOT!SBML_DOT__peg_._861)

56. oligopeptide-transporting ATPase (rxn05537_c), EC 3.6.3.23
   H2O [cytosol] + ATP [cytosol] + gly-asp-L [extracellular] => ADP [cytosol] + Phosphate [cytosol] + H+ [cytosol] + gly-asp-L [cytosol]
   Genes: (47770__SBML_DOT!SBML_DOT__peg_._1709 or 47770__SBML_DOT!SBML_DOT__peg_._2011) or (47770__SBML_DOT!SBML_DOT__peg_._1711 or 47770__SBML_DOT!SBML_DOT__peg_._2009) or (47770__SBML_DOT!SBML_DOT__peg_._1710 or 47770__SBML_DOT!SBML_DOT__peg_._2012) or (47770__SBML_DOT!SBML_DOT__peg_._1013 or 47770__SBML_DOT!SBML_DOT__peg_._1039 or 47770__SBML_DOT!SBML_DOT__peg_._1804 or 47770__SBML_DOT!SBML_DOT__peg_._1805 or 47770__SBML_DOT!SBML_DOT__peg_._2008 or 47770__SBML_DOT!SBML_DOT__peg_._2121 or 47770__SBML_DOT!SBML_DOT__peg_._2370 or 47770__SBML_DOT!SBML_DOT__peg_._278 or 47770__SBML_DOT!SBML_DOT__peg_._279 or 47770__SBML_DOT!SBML_DOT__peg_._300 or 47770__SBML_DOT!SBML_DOT__peg_._652 or 47770__SBML_DOT!SBML_DOT__peg_._653 or 47770__SBML_DOT!SBML_DOT__peg_._790 or 47770__SBML_DOT!SBML_DOT__peg_._791 or 47770__SBML_DOT!SBML_DOT__peg_._861)

57. cytochrome oxidase bd (menaquinol-8: 2 protons) (rxn10806_c)
   0.5 O2 [cytosol] + 2 H+ [cytosol] + Menaquinol 8 [cytosol] => H2O [cytosol] + 2 H+ [extracellular] + Menaquinone 8 [cytosol]
   Genes: 47770__SBML_DOT!SBML_DOT__peg_._847 or 47770__SBML_DOT!SBML_DOT__peg_._848

58. Dipeptide transport via ABC system (gly-pro-L) (rxn05538_c), EC 3.A.1.5.-
   H2O [cytosol] + ATP [cytosol] + gly-pro-L [extracellular] => ADP [cytosol] + Phosphate [cytosol] + H+ [cytosol] + gly-pro-L [cytosol]
   Genes: (47770__SBML_DOT!SBML_DOT__peg_._1709 or 47770__SBML_DOT!SBML_DOT__peg_._2011) or (47770__SBML_DOT!SBML_DOT__peg_._1711 or 47770__SBML_DOT!SBML_DOT__peg_._2009) or (47770__SBML_DOT!SBML_DOT__peg_._1710 or 47770__SBML_DOT!SBML_DOT__peg_._2012) or (47770__SBML_DOT!SBML_DOT__peg_._1013 or 47770__SBML_DOT!SBML_DOT__peg_._1039 or 47770__SBML_DOT!SBML_DOT__peg_._1804 or 47770__SBML_DOT!SBML_DOT__peg_._1805 or 47770__SBML_DOT!SBML_DOT__peg_._2008 or 47770__SBML_DOT!SBML_DOT__peg_._2121 or 47770__SBML_DOT!SBML_DOT__peg_._2370 or 47770__SBML_DOT!SBML_DOT__peg_._278 or 47770__SBML_DOT!SBML_DOT__peg_._279 or 47770__SBML_DOT!SBML_DOT__peg_._300 or 47770__SBML_DOT!SBML_DOT__peg_._652 or 47770__SBML_DOT!SBML_DOT__peg_._653 or 47770__SBML_DOT!SBML_DOT__peg_._790 or 47770__SBML_DOT!SBML_DOT__peg_._791 or 47770__SBML_DOT!SBML_DOT__peg_._861)

59. maltohexaose transport via ABC system (rxn10174_c)
   H2O [cytosol] + ATP [cytosol] + Maltohexaose [extracellular] => ADP [cytosol] + Phosphate [cytosol] + H+ [cytosol] + Maltohexaose [cytosol]
   Genes: 47770__SBML_DOT!SBML_DOT__peg_._91

60. Gly-Leu ABC transporters (rxn12849_c), EC 3.A.1.5.-
   H2O [cytosol] + ATP [cytosol] + Gly-Leu [extracellular] => ADP [cytosol] + Phosphate [cytosol] + H+ [cytosol] + Gly-Leu [cytosol]
   Genes: (47770__SBML_DOT!SBML_DOT__peg_._1709 or 47770__SBML_DOT!SBML_DOT__peg_._2011) or (47770__SBML_DOT!SBML_DOT__peg_._1711 or 47770__SBML_DOT!SBML_DOT__peg_._2009) or (47770__SBML_DOT!SBML_DOT__peg_._1710 or 47770__SBML_DOT!SBML_DOT__peg_._2012) or (47770__SBML_DOT!SBML_DOT__peg_._1013 or 47770__SBML_DOT!SBML_DOT__peg_._1039 or 47770__SBML_DOT!SBML_DOT__peg_._1804 or 47770__SBML_DOT!SBML_DOT__peg_._1805 or 47770__SBML_DOT!SBML_DOT__peg_._2008 or 47770__SBML_DOT!SBML_DOT__peg_._2121 or 47770__SBML_DOT!SBML_DOT__peg_._2370 or 47770__SBML_DOT!SBML_DOT__peg_._278 or 47770__SBML_DOT!SBML_DOT__peg_._279 or 47770__SBML_DOT!SBML_DOT__peg_._300 or 47770__SBML_DOT!SBML_DOT__peg_._652 or 47770__SBML_DOT!SBML_DOT__peg_._653 or 47770__SBML_DOT!SBML_DOT__peg_._790 or 47770__SBML_DOT!SBML_DOT__peg_._791 or 47770__SBML_DOT!SBML_DOT__peg_._861)

61. O2 transport via diffusion (rxn05468_c)
   O2 [extracellular] <=> O2 [cytosol]

62. Dipeptide transport via ABC system (gly-glu) (rxn05534_c)
   H2O [cytosol] + ATP [cytosol] + gly-glu-L [extracellular] => ADP [cytosol] + Phosphate [cytosol] + H+ [cytosol] + gly-glu-L [cytosol]
   Genes: (47770__SBML_DOT!SBML_DOT__peg_._1709 or 47770__SBML_DOT!SBML_DOT__peg_._2011) or (47770__SBML_DOT!SBML_DOT__peg_._1711 or 47770__SBML_DOT!SBML_DOT__peg_._2009) or (47770__SBML_DOT!SBML_DOT__peg_._1710 or 47770__SBML_DOT!SBML_DOT__peg_._2012) or (47770__SBML_DOT!SBML_DOT__peg_._1013 or 47770__SBML_DOT!SBML_DOT__peg_._1039 or 47770__SBML_DOT!SBML_DOT__peg_._1804 or 47770__SBML_DOT!SBML_DOT__peg_._1805 or 47770__SBML_DOT!SBML_DOT__peg_._2008 or 47770__SBML_DOT!SBML_DOT__peg_._2121 or 47770__SBML_DOT!SBML_DOT__peg_._2370 or 47770__SBML_DOT!SBML_DOT__peg_._278 or 47770__SBML_DOT!SBML_DOT__peg_._279 or 47770__SBML_DOT!SBML_DOT__peg_._300 or 47770__SBML_DOT!SBML_DOT__peg_._652 or 47770__SBML_DOT!SBML_DOT__peg_._653 or 47770__SBML_DOT!SBML_DOT__peg_._790 or 47770__SBML_DOT!SBML_DOT__peg_._791 or 47770__SBML_DOT!SBML_DOT__peg_._861)

63. oligopeptide-transporting ATPase (rxn05540_c), EC 3.6.3.23, 3.A.1.5.-
   H2O [cytosol] + ATP [cytosol] + Ala-Gln [extracellular] => ADP [cytosol] + Phosphate [cytosol] + H+ [cytosol] + Ala-Gln [cytosol]
   Genes: (47770__SBML_DOT!SBML_DOT__peg_._1709 or 47770__SBML_DOT!SBML_DOT__peg_._2011) or (47770__SBML_DOT!SBML_DOT__peg_._1711 or 47770__SBML_DOT!SBML_DOT__peg_._2009) or (47770__SBML_DOT!SBML_DOT__peg_._1710 or 47770__SBML_DOT!SBML_DOT__peg_._2012) or (47770__SBML_DOT!SBML_DOT__peg_._1013 or 47770__SBML_DOT!SBML_DOT__peg_._1039 or 47770__SBML_DOT!SBML_DOT__peg_._1804 or 47770__SBML_DOT!SBML_DOT__peg_._1805 or 47770__SBML_DOT!SBML_DOT__peg_._2008 or 47770__SBML_DOT!SBML_DOT__peg_._2121 or 47770__SBML_DOT!SBML_DOT__peg_._2370 or 47770__SBML_DOT!SBML_DOT__peg_._278 or 47770__SBML_DOT!SBML_DOT__peg_._279 or 47770__SBML_DOT!SBML_DOT__peg_._300 or 47770__SBML_DOT!SBML_DOT__peg_._652 or 47770__SBML_DOT!SBML_DOT__peg_._653 or 47770__SBML_DOT!SBML_DOT__peg_._790 or 47770__SBML_DOT!SBML_DOT__peg_._791 or 47770__SBML_DOT!SBML_DOT__peg_._861)

64. Uracil permease (rxn05197_c), EC 2.A.40.-.-
   H+ [extracellular] + Uracil [extracellular] <=> H+ [cytosol] + Uracil [cytosol]
   Genes: 47770__SBML_DOT!SBML_DOT__peg_._890

65. ATP phosphohydrolase (polar-amino-acid-importing) (rxn05155_c), EC 3.6.3.21, 7.4.2.1
   H2O [cytosol] + ATP [cytosol] + L-Glutamine [extracellular] => ADP [cytosol] + Phosphate [cytosol] + L-Glutamine [cytosol] + H+ [cytosol]
   Genes: 47770__SBML_DOT!SBML_DOT__peg_._1528

66. Dipeptide transport via ABC system (met-ala) (rxn05536_c), EC 3.A.1.5.-
   H2O [cytosol] + ATP [cytosol] + met-L-ala-L [extracellular] => ADP [cytosol] + Phosphate [cytosol] + H+ [cytosol] + met-L-ala-L [cytosol]
   Genes: (47770__SBML_DOT!SBML_DOT__peg_._1709 or 47770__SBML_DOT!SBML_DOT__peg_._2011) or (47770__SBML_DOT!SBML_DOT__peg_._1711 or 47770__SBML_DOT!SBML_DOT__peg_._2009) or (47770__SBML_DOT!SBML_DOT__peg_._1710 or 47770__SBML_DOT!SBML_DOT__peg_._2012) or (47770__SBML_DOT!SBML_DOT__peg_._1013 or 47770__SBML_DOT!SBML_DOT__peg_._1039 or 47770__SBML_DOT!SBML_DOT__peg_._1804 or 47770__SBML_DOT!SBML_DOT__peg_._1805 or 47770__SBML_DOT!SBML_DOT__peg_._2008 or 47770__SBML_DOT!SBML_DOT__peg_._2121 or 47770__SBML_DOT!SBML_DOT__peg_._2370 or 47770__SBML_DOT!SBML_DOT__peg_._278 or 47770__SBML_DOT!SBML_DOT__peg_._279 or 47770__SBML_DOT!SBML_DOT__peg_._300 or 47770__SBML_DOT!SBML_DOT__peg_._652 or 47770__SBML_DOT!SBML_DOT__peg_._653 or 47770__SBML_DOT!SBML_DOT__peg_._790 or 47770__SBML_DOT!SBML_DOT__peg_._791 or 47770__SBML_DOT!SBML_DOT__peg_._861)

67. Dipeptide transport via ABC system (gly-asn) (rxn05546_c), EC 3.A.1.5.-
   H2O [cytosol] + ATP [cytosol] + gly-asn-L [extracellular] => ADP [cytosol] + Phosphate [cytosol] + H+ [cytosol] + gly-asn-L [cytosol]
   Genes: (47770__SBML_DOT!SBML_DOT__peg_._1709 or 47770__SBML_DOT!SBML_DOT__peg_._2011) or (47770__SBML_DOT!SBML_DOT__peg_._1711 or 47770__SBML_DOT!SBML_DOT__peg_._2009) or (47770__SBML_DOT!SBML_DOT__peg_._1710 or 47770__SBML_DOT!SBML_DOT__peg_._2012) or (47770__SBML_DOT!SBML_DOT__peg_._1013 or 47770__SBML_DOT!SBML_DOT__peg_._1039 or 47770__SBML_DOT!SBML_DOT__peg_._1804 or 47770__SBML_DOT!SBML_DOT__peg_._1805 or 47770__SBML_DOT!SBML_DOT__peg_._2008 or 47770__SBML_DOT!SBML_DOT__peg_._2121 or 47770__SBML_DOT!SBML_DOT__peg_._2370 or 47770__SBML_DOT!SBML_DOT__peg_._278 or 47770__SBML_DOT!SBML_DOT__peg_._279 or 47770__SBML_DOT!SBML_DOT__peg_._300 or 47770__SBML_DOT!SBML_DOT__peg_._652 or 47770__SBML_DOT!SBML_DOT__peg_._653 or 47770__SBML_DOT!SBML_DOT__peg_._790 or 47770__SBML_DOT!SBML_DOT__peg_._791 or 47770__SBML_DOT!SBML_DOT__peg_._861)

68. Potassium uptake (rxn05206_c), EC 1.A.1.-.-
   K+ [extracellular] <=> K+ [cytosol]
   Genes: 47770__SBML_DOT!SBML_DOT__peg_._581

69. oligopeptide-transporting ATPase (rxn05543_c), EC 3.6.3.23, 3.A.1.5.-
   H2O [cytosol] + ATP [cytosol] + Ala-His [extracellular] => ADP [cytosol] + Phosphate [cytosol] + H+ [cytosol] + Ala-His [cytosol]
   Genes: (47770__SBML_DOT!SBML_DOT__peg_._1709 or 47770__SBML_DOT!SBML_DOT__peg_._2011) or (47770__SBML_DOT!SBML_DOT__peg_._1711 or 47770__SBML_DOT!SBML_DOT__peg_._2009) or (47770__SBML_DOT!SBML_DOT__peg_._1710 or 47770__SBML_DOT!SBML_DOT__peg_._2012) or (47770__SBML_DOT!SBML_DOT__peg_._1013 or 47770__SBML_DOT!SBML_DOT__peg_._1039 or 47770__SBML_DOT!SBML_DOT__peg_._1804 or 47770__SBML_DOT!SBML_DOT__peg_._1805 or 47770__SBML_DOT!SBML_DOT__peg_._2008 or 47770__SBML_DOT!SBML_DOT__peg_._2121 or 47770__SBML_DOT!SBML_DOT__peg_._2370 or 47770__SBML_DOT!SBML_DOT__peg_._278 or 47770__SBML_DOT!SBML_DOT__peg_._279 or 47770__SBML_DOT!SBML_DOT__peg_._300 or 47770__SBML_DOT!SBML_DOT__peg_._652 or 47770__SBML_DOT!SBML_DOT__peg_._653 or 47770__SBML_DOT!SBML_DOT__peg_._790 or 47770__SBML_DOT!SBML_DOT__peg_._791 or 47770__SBML_DOT!SBML_DOT__peg_._861)

70. thiamine transport via ABC system (rxn05177_c), EC 7.6.2.p
   H2O [cytosol] + ATP [cytosol] + Thiamin [extracellular] => ADP [cytosol] + Phosphate [cytosol] + H+ [cytosol] + Thiamin [cytosol]
   Genes: 47770__SBML_DOT!SBML_DOT__peg_._673 and 47770__SBML_DOT!SBML_DOT__peg_._674

71. CO2 transporter via diffusion (rxn05467_c)
   CO2 [extracellular] <=> CO2 [cytosol]

72. folate transport via proton simport (rxn05255_c)
   H+ [extracellular] + Folate [extracellular] => H+ [cytosol] + Folate [cytosol]

73. calcium transport in/out via proton antiporter (rxn05514_c), EC 2.A.19.-.-
   Ca2+ [extracellular] + H+ [cytosol] => Ca2+ [cytosol] + H+ [extracellular]

74. CoA transporter (rxn10832_c)
   CoA [extracellular] => CoA [cytosol]

75. NADH dehydrogenase (demethylmenaquinone-8 & 2.8 protons) (rxn10124_c), EC 1.6.5.3
   NAD [cytosol] + 2.8 H+ [extracellular] + 2-Demethylmenaquinol 8 [cytosol] => NADH [cytosol] + 3.8 H+ [cytosol] + 2-Demethylmenaquinone 8 [cytosol]

76. ARGt2 (rxn05303_c)
   L-Arginine [extracellular] + H+ [extracellular] => L-Arginine [cytosol] + H+ [cytosol]

77. L-tryptophan transport in via proton symport (rxn05663_c), EC 2.A.3.1.-
   L-Tryptophan [extracellular] + H+ [extracellular] => L-Tryptophan [cytosol] + H+ [cytosol]

78. sulfate transport in via proton symport (rxn05651_c), EC 2.A.53.-.-
   Sulfate [extracellular] + H+ [extracellular] => Sulfate [cytosol] + H+ [cytosol]

79. M-diaminopimelic acid ABC transport (rxn10145_c), EC 7.4.2.-
   H2O [cytosol] + ATP [cytosol] + meso-2,6-Diaminopimelate [extracellular] => ADP [cytosol] + Phosphate [cytosol] + H+ [cytosol] + meso-2,6-Diaminopimelate [cytosol]

80. L-valine transport in via proton symport (rxn05669_c)
   H+ [extracellular] + L-Valine [extracellular] => H+ [cytosol] + L-Valine [cytosol]

81. Cobinamide transport via ABC system (rxn10449_c), EC 7.6.2.g
   H2O [cytosol] + ATP [cytosol] + Cobinamide [extracellular] => ADP [cytosol] + Phosphate [cytosol] + H+ [cytosol] + Cobinamide [cytosol]

82. Menaquinone transport (rxn12664_c)
   Menaquinone 7 [extracellular] => Menaquinone 7 [cytosol]

83. Dephospho-CoA transporter (rxn13781_c)
   2 H+ [extracellular] + Dephospho-CoA [extracellular] => 2 H+ [cytosol] + Dephospho-CoA [cytosol]

84. chlorideion transport out via diffusion (rxn10473_c)
   Cl- [extracellular] => Cl- [cytosol]

85. Nucleoside transport (GTP) (rxn12663_c)
   GTP [extracellular] => GTP [cytosol]

86. Dinucleoside transport (dGTP) (rxn12648_c)
   dGTP [extracellular] => dGTP [cytosol]

87. Transport of putrescine, extracellular (rxn05687_c)
   H+ [extracellular] + Putrescine [extracellular] => H+ [cytosol] + Putrescine [cytosol]

88. Octadecanoate transport via proton symport (rxn10161_c)
   H+ [extracellular] + ocdca [extracellular] => H+ [cytosol] + ocdca [cytosol]

89. Heme transport via ABC system (rxn05148_c)
   H2O [cytosol] + ATP [cytosol] + Heme [extracellular] => ADP [cytosol] + Phosphate [cytosol] + Heme [cytosol] + H+ [cytosol]

90. Branched chain amino acid:H+ symporter (Isoleucine) (rxn05244_c)
   H+ [extracellular] + L-Isoleucine [extracellular] => H+ [cytosol] + L-Isoleucine [cytosol]

91. NADP transporter (rxn13360_c)
   NADP [extracellular] => NADP [cytosol]

92. spermidine transport via ABC system (rxn05175_c), EC 3.6.3.31
   H2O [cytosol] + ATP [cytosol] + Spermidine [extracellular] => ADP [cytosol] + Phosphate [cytosol] + H+ [cytosol] + Spermidine [cytosol]

93. L-lysine reversible transport via proton symport (rxn09674_c)
   L-Lysine [extracellular] + H+ [extracellular] => L-Lysine [cytosol] + H+ [cytosol]

94. Copper transport via ABC system (rxn10481_c)
   H2O [cytosol] + ATP [cytosol] + Cu2+ [extracellular] => ADP [cytosol] + Phosphate [cytosol] + Cu2+ [cytosol] + H+ [cytosol]
   Genes: 47770__SBML_DOT!SBML_DOT__peg_._125 or 47770__SBML_DOT!SBML_DOT__peg_._359

95. Copper-transporting ATPase (rxn05528_c), EC 3.6.3.-, 3.6.3.4, 3.A.3.-.-
   H2O [cytosol] + ATP [cytosol] + Cu2+ [cytosol] => ADP [cytosol] + Phosphate [cytosol] + Cu2+ [extracellular] + H+ [cytosol]
   Genes: 47770__SBML_DOT!SBML_DOT__peg_._125 or 47770__SBML_DOT!SBML_DOT__peg_._359

96. Mg2+-importing ATPase (rxn10571_c), EC 3.6.3.2, 7.2.2.m
   H2O [cytosol] + ATP [cytosol] + Mg [extracellular] => ADP [cytosol] + Phosphate [cytosol] + H+ [cytosol] + Mg [cytosol]

97. magnesium transport in/out via permease (no H+) (rxn05616_c), EC 1.A.35.-.-
   Mg [cytosol] <=> Mg [extracellular]
   Genes: 47770__SBML_DOT!SBML_DOT__peg_._771